One subsystem of 1206745.3 (emmamglass/PATHGENN), a genome-scale metabolic model of Helicobacter cinaedi CCUG 18818 = ATCC BAA-847: 22 reactions and 20 genes.
The model file names no subsystems; reactions are grouped by the subsystem or pathway that their identifiers have in BiGG, VMH, KEGG or MetaCyc, so a group may be only a fragment of its pathway.
Gene identifiers with a prefix, such as epe:CI789_04200, appear to be sequence matches in KEGG and can belong to other species.

1. 4-(Glutamylamino)butanoate amidohydrolase, EC 3.5.1.94
   gamma-Glutamyl-GABA + H2O ⇌ GABA + L-Glutamate  (cytosol)
   Genes: epe:CI789_04200

2. Amino-Acid N-Acetyltransferase, EC 2.3.1.1
   Acetyl-CoA + L-Glutamate → N-Acetyl-L-glutamate + CoA + H+  (cytosol)
   Genes: hcp:HCN_1963 or hcb:HCBAA847_2111

3. 2-N-acetyl-L-ornithine:L-glutamate N-acetyltransferase, EC 2.3.1.35
   N-Acetylornithine + L-Glutamate ⇌ Ornithine + N-Acetyl-L-glutamate  (cytosol)
   Genes: hcb:HCBAA847_2111

4. Carbamoyl-phosphate:L-ornithine carbamoyltransferase, EC 2.1.3.3
   Ornithine + Carbamoylphosphate → Phosphate + H+ + Citrulline  (cytosol)
   Genes: hcb:HCBAA847_0149 or csci:HDCHBGLK_00892

5. ACETYLGLUTKIN-RXN, EC 2.7.2.8
   ATP + N-Acetyl-L-glutamate ⇌ n-acetylglutamyl-phosphate + ADP  (cytosol)
   Genes: hcb:HCBAA847_1795

6. N-Acetyl-G-Glutamyl-Phosphate Reductase, Irreversible, Mitochondrial, EC 1.2.1.38
   NADPH + H+ + n-acetylglutamyl-phosphate ⇌ NADP + Phosphate + 2-Acetamido-5-oxopentanoate  (cytosol)
   Genes: hcb:HCBAA847_2080

7. 2-N-acetyl-L-ornithine:2-oxoglutarate 5-aminotransferase, EC 2.6.1.11
   2-Oxoglutarate + N-Acetylornithine ⇌ 2-Acetamido-5-oxopentanoate + L-Glutamate  (cytosol)
   Genes: hcb:HCBAA847_2170

8. L-erythro-4-Hydroxyglutamate:2-oxoglutarate aminotransferase, EC 2.6.1.1, 2.6.1.23
   (2S,4R)-2-amino-4-hydroxypentanedioate + 2-Oxoglutarate ⇌ (2R)-2-hydroxy-4-oxopentanedioate + L-Glutamate  (cytosol)
   Genes: hcb:HCBAA847_1115

9. ATP-L-glutamate 5-phosphotransferase, EC 2.7.2.11
   ATP + L-Glutamate ⇌ L-Glutamyl 5-phosphate + ADP  (cytosol)
   Genes: hcb:HCBAA847_1304

10. Glutamate-5-Semialdehyde Dehydrogenase, Glyoxysome, EC 1.2.1.41
   NADPH + H+ + L-Glutamyl 5-phosphate → L-Glutamate5-semialdehyde + NADP + Phosphate  (cytosol)
   Genes: hcb:HCBAA847_1930

11. carboxyspermidine carboxy-lyase (spermidine-forming), EC 4.1.1.-, 4.1.1.96
   (2S)-2-amino-5-[(3-aminopropyl)amino]pentanoate + H+ → Spermidine + CO2  (cytosol)
   Genes: hcb:HCBAA847_0357

12. carboxynorspermidine carboxy-lyase (norspermidine-forming), EC 4.1.1.-, 4.1.1.96
   (2S)-2-amino-4-[(3-aminopropyl)amino]butanoate + H+ → Bis(3-aminopropyl)amine + CO2  (cytosol)
   Genes: hcb:HCBAA847_0357

13. ARGDC, EC 4.1.1.19
   L-Arginine + H+ ⇌ CO2 + Agmatine  (cytosol)
   Genes: hcp:HCN_2005

14. AGMATINE-DEIMINASE-RXN, EC 3.5.3.12
   Agmatine + H2O → N-Carbamoylputrescine + NH3  (cytosol)
   Genes: hcb:HCBAA847_1033

15. N-Carbamoylputrescine amidohydrolase, EC 3.5.1.53
   N-Carbamoylputrescine + H2O + 2 H+ → Putrescine + CO2 + NH3  (cytosol)
   Genes: hcb:HCBAA847_0545

16. 1-pyrroline-5-carboxylate reductase, EC 1.5.1.2
   L-Proline + NADP ⇌ 1-Pyrroline-5-carboxylate + NADPH + 2 H+  (cytosol)
   Genes: hcb:HCBAA847_0378 or aka:TKWG_11425

17. 1-pyrroline-5-carboxylate reductase, EC 1.5.1.2
   NAD + L-Proline ⇌ NADH + 2 H+ + 1-Pyrroline-5-carboxylate  (cytosol)
   Genes: hcb:HCBAA847_0378 or aka:TKWG_11425

18. HPROa, EC 1.5.1.2
   trans-4-Hydroxy-L-proline + NAD ⇌ 3-Hydroxy-L-1-pyrroline-5-carboxylate + NADH + 2 H+  (cytosol)
   Genes: hcb:HCBAA847_0378 or aka:TKWG_11425

19. L-hydroxyproline dehydrogenase (NADP), EC 1.5.1.2
   NADP + trans-4-Hydroxy-L-proline ⇌ NADPH + 2 H+ + 3-Hydroxy-L-1-pyrroline-5-carboxylate  (cytosol)
   Genes: hcb:HCBAA847_0378 or aka:TKWG_11425

20. Proline Racemase, EC 5.1.1.4
   L-Proline → D-Proline  (cytosol)
   Genes: hdi:HDIA_0807

21. Creatinine iminohydrolase, EC 3.5.4.1, 3.5.4.21
   Creatinine + H2O + H+ ⇌ N-Methylhydantoin + NH3  (cytosol)
   Genes: loki:Lokiarch_40350

22. 4-Guanidinobutanamide amidohydrolase, EC 3.5.1.4
   4-Guanidinobutanamide + H2O → 4-Guanidinobutanoate + NH3  (cytosol)
   Genes: lagg:B0E33_10030

Genes: hcb:HCBAA847_1033, epe:CI789_04200, hcb:HCBAA847_0357, hcp:HCN_1963, hcb:HCBAA847_2111, hcb:HCBAA847_0545, hcb:HCBAA847_1115, hcb:HCBAA847_0149, csci:HDCHBGLK_00892, hcp:HCN_2005, hcb:HCBAA847_1304, hcb:HCBAA847_0378, aka:TKWG_11425, hcb:HCBAA847_2170, hdi:HDIA_0807, loki:Lokiarch_40350, lagg:B0E33_10030, hcb:HCBAA847_1795, hcb:HCBAA847_2080, hcb:HCBAA847_1930

Subsystem: Arginine and proline metabolism